One subsystem of AGORA2 Escherichia coli KTE102, a genome-scale metabolic model of Escherichia coli KTE102, version 2.01: 7 reactions and 6 genes.

1. carbamate hydro-lyase, EC 4.2.1.104
   Cyanate + H2O => Carbamate  (cytosol)
   Genes: WP_000616241.1 or A1WO_RS14620
   MetaNetX MNXR17227

2. carbamate hydro-lyase, EC 4.2.1.104
   Carbamate + 2 H+ <=> CO2 + Ammonium  (cytosol)
   Genes: A1WO_RS14620 or WP_000616241.1
   MetaNetX MNXR81877

3. Cyanate C-N-lyase
   Cyanate + H+ + Bicarbonate <=> Carbamate + CO2  (cytosol)
   Genes: WP_000616241.1 or A1WO_RS14620

4. NADH:hydroxylamine oxidoreductase
   H2O + NAD+ + Ammonium <=> 2 H+ + Hydroxylamine + NADH  (cytosol)
   Genes: WP_000458817.1 or A1WO_RS11925

5. nitric oxide dioxygenase, EC 1.14.12.17
   NADH + 2 Nitric oxide + 2 O2 => H+ + NAD+ + 2 Nitrate  (cytosol)
   Genes: 1182701.3.4088_88.peg
   MetaNetX MNXR3849

6. nitric oxide dioxygenase, EC 1.14.12.17
   NADPH + 2 Nitric oxide + 2 O2 => H+ + NADP+ + 2 Nitrate  (cytosol)
   Genes: 1182701.3.4088_88.peg
   MetaNetX MNXR3850

7. Ureidoglycolate hydrolase, EC 3.5.3.19
   H2O + 2 H+ + (-)-Ureidoglycolate => CO2 + glyoxylate + 2 Ammonium  (cytosol)
   Genes: A1WO_RS13855
   MetaNetX MNXR84388

Subsystem: Nitrogen metabolism